Path2Models BMID000000142660: Glyoxylate and dicarboxylate metabolism
Organism: Paenibacillus polymyxa M1
11 reactions and 12 genes.
The model assigns no subsystems; reactions are grouped by the KEGG pathway of their KEGG reaction, so a group may be only a fragment of its pathway. Arrows are two-way because the pipeline did not curate directions.

1. isocitrate hydro-lyase (cis-aconitate-forming) (MNXR30609_i), EC 4.2.1.3
   H2O + cis-aconitate(3-) <=> isocitrate(3-)  (intracellular)
   Genes: PPM_0744

2. citrate hydro-lyase (cis-aconitate-forming) (MNXR443_i), EC 4.2.1.3, 4.2.1.4
   H2O + cis-aconitate(3-) <=> citrate  (intracellular)
   Genes: PPM_0744

3. acetyl-CoA:oxaloacetate C-acetyltransferase (thioester-hydrolysing) (MNXR1298_i), EC 2.3.3.1, 2.3.3.3, 4.1.3.7
   H2O + acetyl-CoA(4-) + oxaloacetate <=> H(+) + CoA + citrate  (intracellular)
   Genes: PPM_1574

4. Acetyl-CoA:acetyl-CoA C-acetyltransferase (MNXR341_i), EC 2.3.1.16, 2.3.1.9
   CoA + acetoacetyl-CoA(4-) <=> 2 acetyl-CoA(4-)  (intracellular)
   Genes: PPM_1146

5. L-Glutamate:ammonia ligase (ADP-forming) (MNXR32767_i), EC 6.3.1.2
   H(+) + L-glutamine zwitterion + ADP + phosphate <=> NH4(+) + ATP + L-glutamate  (intracellular)
   Genes: PPM_1391 or PPM_2801 or PPM_2509

6. L-glutamate:ferredoxin oxidoreductase (transaminating) (MNXR35431_i), EC 1.4.7.1
   2 H(+) + 2 reduced ferredoxin + 2-oxoglutarate + L-glutamine zwitterion <=> 2 oxidized ferredoxin + 2 L-glutamate  (intracellular)
   Genes: PPM_1088

7. 10-Formyltetrahydrofolate amidohydrolase (MNXR2317_i), EC 3.5.1.10
   H2O + 10-formyltetrahydrofolate(2-) <=> H(+) + formate + (6S)-5,6,7,8-tetrahydrofolate  (intracellular)
   Genes: PPM_1239

8. Oxalate carboxy-lyase (MNXR3998_i), EC 4.1.1.2
   H(+) + oxalate(2-) <=> CO(2) + formate  (intracellular)
   Genes: PPM_2217

9. Formate:NAD+ oxidoreductase (MNXR2200_i), EC 1.2.1.2
   formate + NAD(+) <=> NADH(2-) + CO(2)  (intracellular)
   Genes: PPM_2863

10. (S)-malate:NAD+ oxidoreductase (MNXR3464_i), EC 1.1.1.299, 1.1.1.37, 1.1.1.38
   H(+) + NADH(2-) + oxaloacetate <=> NAD(+) + (S)-malate  (intracellular)
   Genes: PPM_1576

11. hydrogen-peroxide:hydrogen-peroxide oxidoreductase (MNXR1045_i), EC 1.11.1.21, 1.11.1.6
   2 H2O + dioxygen <=> 2 hydrogen peroxide  (intracellular)
   Genes: PPM_2500